Path2Models BMID000000141625: Cysteine and methionine metabolism
Organism: Streptococcus suis (strain 05ZYH33)
31 reactions and 32 genes.
The model assigns no subsystems; reactions are grouped by the KEGG pathway of their KEGG reaction, so a group may be only a fragment of its pathway. Arrows are two-way because the pipeline did not curate directions.

reaction | equation | compartment | EC | gene rule | PMID
ATP:L-aspartate 4-phosphotransferase | ATP + L-aspartate(1-) <-> 4-phosphonato-L-aspartic acid(2-) + ADP | intracellular | 2.7.2.4 | SSU05_1811 or MetaCyc_GHI8_1871_MONOMER | -
L-Aspartate-4-semialdehyde:NADP+ oxidoreductase (phosphorylating) | H(+) + 4-phosphonato-L-aspartic acid(2-) + NADPH <-> L-aspartate 4-semialdehyde + NADP(+) + phosphate | intracellular | 1.2.1.11 | SSU05_0718 or MetaCyc_GHI8_778_MONOMER | -
L-Homoserine:NAD+ oxidoreductase | H(+) + NADH(2-) + L-aspartate 4-semialdehyde <-> L-homoserine zwitterion + NAD(+) | intracellular | 1.1.1.3 | SSU05_0801 | -
L-homoserine:NADP+ oxidoreductase | H(+) + L-aspartate 4-semialdehyde + NADPH <-> L-homoserine zwitterion + NADP(+) | intracellular | 1.1.1.3 | SSU05_0801 or MetaCyc_GHI8_862_MONOMER | -
Succinyl-CoA:L-homoserine O-succinyltransferase | CoA + O-succinyl-L-homoserinate(1-) <-> L-homoserine zwitterion + succinyl-CoA(5-) | intracellular | 2.3.1.46 | SSU05_1306 | -
Acetyl-CoA:L-homoserine O-acetyltransferase | CoA + O-acetyl-L-homoserine zwitterion <-> acetyl-CoA(4-) + L-homoserine zwitterion | intracellular | 2.3.1.31 | - | -
acetyl-CoA:L-serine O-acetyltransferase | CoA + O-acetyl-L-serine zwitterion <-> acetyl-CoA(4-) + L-serine | intracellular | 2.3.1.30 | SSU05_1926 or MetaCyc_GHI8_1986_MONOMER | -
L-Serine hydro-lyase | 2-aminoacrylic acid + H2O <-> L-serine | intracellular | 4.3.1.17 | SSU05_2171 or SSU05_2172 | -
3-Mercaptolactate:NAD+ oxidoreductase | H(+) + NADH(2-) + 3-mercaptopyruvate <-> NAD(+) + 3-Mercaptolactate | intracellular | 1.1.1.27 | SSU05_1076 | -
Methylthioadenosine methylthioribohydrolase | adenine + 5-S-methyl-5-thio-alpha-D-ribofuranose <-> 5'-S-methyl-5'-thioadenosine + H2O | intracellular | 3.2.2.16, 3.2.2.9 | SSU05_1581 | -
L-cystathionine L-homocysteine-lyase (deaminating; pyruvate-forming) | H2O + L-cystathionine dizwitterion <-> homocysteine zwitterion + NH4(+) + pyruvate | intracellular | 4.4.1.8 | SSU05_1561 or MetaCyc_GHI8_1621_MONOMER | -
5-Methyltetrahydropteroyltri-L-glutamate:L-homocysteine S-methyltransferase | homocysteine zwitterion + 5-methyltetrahydropteroyltri-L-glutamate(4-) <-> tetrahydropteroyltri-L-glutamate(4-) + L-methionine zwitterion | intracellular | 2.1.1.14 | SSU05_1774 or SSU05_2024 or MetaCyc_GHI8_1834_MONOMER | -
ATP:L-methionine S-adenosyltransferase | H2O + ATP + L-methionine zwitterion <-> diphosphate(3-) + S-adenosyl-L-methionine + phosphate | intracellular | 2.5.1.6 | SSU05_1621 or MetaCyc_GHI8_1681_MONOMER | -
S-Adenosyl-L-methionine:DNA (cytosine-5-)-methyltransferase | H(+) + a DNA 5-methylcytosine + S-adenosyl-L-homocysteine <-> DNA-Cytosines + S-adenosyl-L-methionine | intracellular | 2.1.1.37 | SSU05_0979 | -
S-Adenosyl-L-methionine:L-homocysteine S-methyltransferase | H(+) + S-adenosyl-L-homocysteine + L-methionine zwitterion <-> homocysteine zwitterion + S-adenosyl-L-methionine | intracellular | 2.1.1.-, 2.1.1.10 | SSU05_2024 or SSU05_1774 or MetaCyc_GHI8_2084_MONOMER | -
S-(5-deoxy-D-ribos-5-yl)-L-homocysteine homocysteine-lyase [(4S)-4,5-dihydroxypentan-2,3-dione-forming] | homocysteine zwitterion + (S)-4,5-dihydroxypentane-2,3-dione <-> S-(5-deoxy-D-ribos-5-yl)-L-homocysteine zwitterion | intracellular | 4.4.1.21 | SSU05_0420 or MetaCyc_GHI8_481_MONOMER | -
S-Adenosyl-L-homocysteine homocysteinylribohydrolase | adenine + S-(5-deoxy-D-ribos-5-yl)-L-homocysteine zwitterion <-> S-adenosyl-L-homocysteine + H2O | intracellular | 3.2.2.9 | SSU05_1581 or MetaCyc_GHI8_1641_MONOMER | -
O4-succinyl-L-homoserine:hydrogen sulfide S-(3-amino-3-carboxypropyl)transferase | O-succinyl-L-homoserinate(1-) + hydrogen sulfide <-> homocysteine zwitterion + succinate(2-) | intracellular | 2.5.1.-, 2.5.1.48, 4.2.99.9 | SSU05_1562 | -
O-acetyl-L-homoserine acetate-lyase (L-homocysteine forming) | H(+) + thioredoxin + trioxidosulfanidosulfate(1-) + O-acetyl-L-homoserine zwitterion <-> homocysteine zwitterion + thioredoxin disulfide + acetate + HSO(3)(-) | intracellular | 2.5.1.49 | SSU05_1562 or SSU05_1033 | -
O3-acetyl-L-serine:hydrogen-sulfide 2-amino-2-carboxyethyltransferase | acetate + L-cysteine zwitterion <-> O-acetyl-L-serine zwitterion + hydrogen sulfide | intracellular | 2.5.1.47, 2.5.1.49, 2.5.1.65, 4.2.99.8 | SSU05_0435 or MetaCyc_GHI8_496_MONOMER | -
L-Cysteine hydrogen-sulfide-lyase (deaminating; pyruvate-forming) | H2O + L-cysteine zwitterion <-> H(+) + NH4(+) + pyruvate + hydrogen sulfide | intracellular | 4.1.99.1, 4.4.1.1, 4.4.1.8 | SSU05_1561 | -
O-acetyl-L-homoserine:hydrogen sulfide S-(3-amino-3-carboxypropyl)transferase | O-acetyl-L-homoserine zwitterion + hydrogen sulfide <-> homocysteine zwitterion + acetate | intracellular | 2.5.1.49, 4.2.99.10, 4.2.99.8 | SSU05_1033 or SSU05_1562 or MetaCyc_GHI8_1093_MONOMER | -
O-Acetyl-L-homoserine succinate-lyase (adding cysteine) | H(+) + acetate + L-cystathionine dizwitterion <-> L-cysteine zwitterion + O-acetyl-L-homoserine zwitterion | intracellular | 2.5.1.48, 2.5.1.49, 4.2.99.9 | SSU05_1562 | -
O-Succinyl-L-homoserine succinate-lyase (adding cysteine) | H(+) + succinate(2-) + L-cystathionine dizwitterion <-> L-cysteine zwitterion + O-succinyl-L-homoserinate(1-) | intracellular | 2.5.1.48, 4.2.99.9 | SSU05_1562 or MetaCyc_GHI8_1622_MONOMER | -
O-Succinyl-L-homoserine succinate-lyase (deaminating; 2-oxobutanoate-forming) | H(+) + H2O + O-succinyl-L-homoserinate(1-) <-> 2 H(+) + NH4(+) + 2-oxobutanoate + succinate(2-) | intracellular | 2.5.1.48, 4.2.99.9 | SSU05_1562 or MetaCyc_GHI8_1622_MONOMER | -
L-Cystine L-Cysteine-lyase (deaminating) | H2O + L-cystine zwitterion <-> NH4(+) + pyruvate + 3-disulfanyl-L-alanine zwitterion | intracellular | 4.4.1.1, 4.4.1.8 | SSU05_1561 | -
R04861 | H(+) + pyruvate + HSO(3)(-) <-> H(+) + H2O + 3-sulfinyl-pyruvate | intracellular | - | - | -
3-sulfino-L-alanine:2-oxoglutarate aminotransferase | 2-oxoglutarate + 3-sulfino-L-alanine <-> 3-sulfinyl-pyruvate + L-glutamate | intracellular | 2.6.1.-, 2.6.1.1 | MetaCyc_GHI8_673_MONOMER | -
L-cysteate:2-oxoglutarate aminotransferase | 2-oxoglutarate + L-cysteate(1-) <-> 3-sulfonatopyruvate(2-) + L-glutamate | intracellular | 2.6.1.1 | MetaCyc_GHI8_673_MONOMER | -
5-Methyltetrahydrofolate:L-homocysteine S-methyltransferase | L-methionine zwitterion + (6S)-5,6,7,8-tetrahydrofolate <-> homocysteine zwitterion + 5-methyltetrahydrofolate(2-) | intracellular | 2.1.1.13, 2.1.1.14 | SSU05_1774 or SSU05_2024 | -
Trimethylaminoacetate:L-homosysteine S-methyltransferase | homocysteine zwitterion + betaine <-> N,N-dimethylglycine zwitterion + L-methionine zwitterion | intracellular | 2.1.1.5 | SSU05_1774 or SSU05_2024 | -

Genes: SSU05_1811, MetaCyc_GHI8_1871_MONOMER, SSU05_0718, MetaCyc_GHI8_778_MONOMER, SSU05_0801, MetaCyc_GHI8_862_MONOMER, SSU05_1581, SSU05_1561, MetaCyc_GHI8_1621_MONOMER, SSU05_1774, SSU05_2024, MetaCyc_GHI8_1834_MONOMER, SSU05_1621, MetaCyc_GHI8_1681_MONOMER, SSU05_0979, MetaCyc_GHI8_2084_MONOMER, SSU05_0420, MetaCyc_GHI8_481_MONOMER, MetaCyc_GHI8_1641_MONOMER, SSU05_1562, SSU05_0435, MetaCyc_GHI8_496_MONOMER, SSU05_1926, MetaCyc_GHI8_1986_MONOMER, SSU05_2171, SSU05_2172, SSU05_1076, SSU05_1306, MetaCyc_GHI8_1622_MONOMER, SSU05_1033, MetaCyc_GHI8_1093_MONOMER, MetaCyc_GHI8_673_MONOMER